Cardiolipin Biosynthesis CL(a-13:0/a-17:0/i-21:0/i-12:0) (SMP0044563, PW045467)

Organism: Homo sapiens
Category: Disease

Summary:
Cardiolipin (CL) is an important component of the inner mitochondrial membrane where it constitutes about 20% of the total lipid composition. It is essential for the optimal function of numerous enzymes that are involved in mitochondrial energy metabolism. (Wikipedia) Cardiolipin biosynthesis occurs mainly in the mitochondria, but there also exists an alternative synthesis route for CDP-diacylglycerol that takes place in the endoplasmic reticulum. This second route may supplement this pathway. All membrane-localized enzymes are coloured dark green in the image. First, dihydroxyacetone phosphate (or glycerone phosphate) from glycolysis is used by the cytosolic enzyme glycerol-3-phosphate dehydrogenase [NAD(+)] to synthesize sn-glycerol 3-phosphate. Second, the mitochondrial outer membrane enzyme glycerol-3-phosphate acyltransferase esterifies an acyl-group to the sn-1 position of sn-glycerol 3-phosphate to form 1-acyl-sn-glycerol 3-phosphate (lysophosphatidic acid or LPA). Third, the enzyme 1-acyl-sn-glycerol-3-phosphate acyltransferase converts LPA into phosphatidic acid (PA or 1,2-diacyl-sn-glycerol 3-phosphate) by esterifying an acyl-group to the sn-2 position of the glycerol backbone. PA is then transferred to the inner mitochondrial membrane to continue cardiolipin synthesis. Fourth, magnesium-dependent phosphatidate cytidylyltransferase catalyzes the conversion of PA into CDP-diacylglycerol. Fifth, CDP-diacylglycerol--glycerol-3-phosphate 3-phosphatidyltransferase synthesizes phosphatidylglycerophosphate (PGP). Sixth, phosphatidylglycerophosphatase and protein-tyrosine phosphatase dephosphorylates PGP to form phosphatidylglycerol (PG). Last, cardiolipin synthase catalyzes the synthesis of cardiolipin by transferring a phosphatidyl group from a second CDP-diacylglycerol to PG. It requires a divalent metal cation cofactor. Newly synthesized cardiolipins undergo remodeling, a process carried out by the enzyme tafazzin. A mutated tafazzin gene disrupts this post-synthetic remodeling and causes Barth syndrome (BTHS), an X-linked human disease (PMID: 16973164). BTHS patients seem to lack acyl specificity and consequently, many potential cardiolipin species can exist (PMID: 16226238).

Reactions and transport:
1. NADH + Dihydroxyacetone phosphate + Hydrogen Ion => NAD + Glycerol 3-phosphate; catalysed by Glycerol-3-phosphate dehydrogenase [NAD(+)], cytoplasmic (GPD1)
2. Anteisotridecanoyl-CoA + Glycerol 3-phosphate => Coenzyme A + LPA(a-13:0/0:0); catalysed by Glycerol-3-phosphate acyltransferase 1, mitochondrial (GPAM)
3. Anteisoheptadecanoyl-CoA + LPA(a-13:0/0:0) => Coenzyme A + PA(a-13:0/a-17:0); catalysed by 1-acyl-sn-glycerol-3-phosphate acyltransferase epsilon (AGPAT5)
4. Cytidine triphosphate + PA(a-13:0/a-17:0) => CDP-DG(a-13:0/a-17:0) + Pyrophosphate; catalysed by Phosphatidate cytidylyltransferase 2 (CDS2); EC 2.7.7.41
5. CDP-DG(a-13:0/a-17:0) + Glycerol 3-phosphate => Cytidine monophosphate + PGP(a-13:0/a-17:0); catalysed by CDP-diacylglycerol--glycerol-3-phosphate 3-phosphatidyltransferase, mitochondrial (PGS1); EC 2.7.8.5
6. Water + PGP(a-13:0/a-17:0) => PG(a-13:0/a-17:0) + Phosphate; catalysed by Phosphatidylglycerophosphatase and protein-tyrosine phosphatase 1 (PTPMT1)
7. CDP-DG(i-21:0/i-12:0) + PG(a-13:0/a-17:0) => Cytidine monophosphate + CL(a-13:0/a-17:0/i-21:0/i-12:0); catalysed by Cardiolipin synthase (CRLS1)

Linked pathways:
Glycolysis via Dihydroxyacetone phosphate

Proteins:
Phosphatidate cytidylyltransferase 2 (CDS2, O95674); Cardiolipin synthase (CRLS1, Q9UJA2); CDP-diacylglycerol--glycerol-3-phosphate 3-phosphatidyltransferase, mitochondrial (PGS1, Q32NB8); Glycerol-3-phosphate acyltransferase 1, mitochondrial (GPAM, Q9HCL2); Glycerol-3-phosphate dehydrogenase [NAD(+)], cytoplasmic (GPD1, P21695); Phosphatidylglycerophosphatase and protein-tyrosine phosphatase 1 (PTPMT1, Q8WUK0); 1-acyl-sn-glycerol-3-phosphate acyltransferase epsilon (AGPAT5, Q9NUQ2)

Metabolites:
Anteisoheptadecanoyl-CoA; Anteisotridecanoyl-CoA; CDP-DG(a-13:0/a-17:0); CDP-DG(i-21:0/i-12:0); CL(a-13:0/a-17:0/i-21:0/i-12:0); Coenzyme A; Cytidine monophosphate; Cytidine triphosphate; Dihydroxyacetone phosphate; Glycerol 3-phosphate; Hydrogen Ion; LPA(a-13:0/0:0); NAD; NADH; PA(a-13:0/a-17:0); PG(a-13:0/a-17:0); PGP(a-13:0/a-17:0); Phosphate; Pyrophosphate; Water

References:
PMID 16678169, PMID 21173190, PMID 22409430, PMID 18238778, PMID 16460752, PMID 24549054, PMID 7772607, PMID 14702039, PMID 17974005